Lipopolysaccharide biosynthesis - Pseudomonas protegens Cab57
KEGG pathway ppro00540
Organism: Pseudomonas protegens Cab57 (Prokaryotes > Bacteria > other Gammaproteobacteria > Pseudomonas)
Genes are placed on KEGG's reference pathway by orthology. The organism may not use every step.
Class: Metabolism > Glycan biosynthesis and metabolism

Lipopolysaccharide (LPS) is the major component of the outer membrane of Gram-negative bacteria consisting of three domains: a hydrophobic anchor called lipid A, a non-repeating core oligosaccharide (OS) and a repetitive glycan polymer called O-antigen or O-polysaccharide (O-PS). The enzymes for the biosynthesis of lipid A are well conserved among Gram-negative bacterial species. The core OS connecting lipid A with O-antigen is divided into inner and outer parts. Five core types, K-12 and R1-R4, are identified in Escherichia coli, with the common inner part composed of Kdo (ketodeoxyoctulosonic acid) and Hep (heptose) residues and the outer part made of various sugar residues. O-antigen is the most variable part used for serotyping of pathogenic Escherichia coli, where about 170 types are known. All three domains are involved in toxicity, pathogenicity, antimicrobial resistance and other activities.

KDO2-lipid A biosynthesis, Raetz pathway, LpxL-LpxM type (module M00060, partly present)
(1) UDP-N-acetyl-alpha-D-glucosamine => UDP-3-O-(3-hydroxytetradecanoyl)-N-acetylglucosamine. (3R)-3-Hydroxytetradecanoyl-[acyl-carrier protein] + UDP-N-acetyl-alpha-D-glucosamine <=> Acyl-carrier protein + UDP-3-O-(3-hydroxytetradecanoyl)-N-acetylglucosamine (R04567, EC 2.3.1.129). Catalysed by UDP-N-acetylglucosamine acyltransferase: PPC_1226.
(2) UDP-3-O-(3-hydroxytetradecanoyl)-N-acetylglucosamine => UDP-3-O-(3-hydroxytetradecanoyl)-D-glucosamine. UDP-3-O-(3-hydroxytetradecanoyl)-N-acetylglucosamine + H2O <=> UDP-3-O-(3-hydroxytetradecanoyl)-D-glucosamine + Acetate (R04587, EC 3.5.1.108). Catalysed by UDP-3-O-[3-hydroxymyristoyl] N-acetylglucosamine deacetylase: lpxC (PPC_5053).
(3) UDP-3-O-(3-hydroxytetradecanoyl)-D-glucosamine => UDP-2,3-bis(3-hydroxytetradecanoyl)glucosamine. UDP-3-O-(3-hydroxytetradecanoyl)-D-glucosamine + (3R)-3-Hydroxytetradecanoyl-[acyl-carrier protein] <=> UDP-2,3-bis(3-hydroxytetradecanoyl)glucosamine + Acyl-carrier protein (R04550, EC 2.3.1.191). Catalysed by UDP-3-O-[3-hydroxymyristoyl] glucosamine N-acyltransferase: lpxD (PPC_1224).
(4) UDP-2,3-bis(3-hydroxytetradecanoyl)glucosamine => Lipid X. UDP-2,3-bis(3-hydroxytetradecanoyl)glucosamine + H2O <=> UMP + Lipid X (R04549, EC 3.6.1.54). Catalysed by UDP-2,3-diacylglucosamine hydrolase: PPC_4014.
(5) UDP-2,3-bis(3-hydroxytetradecanoyl)glucosamine + Lipid X => Lipid A disaccharide. UDP-2,3-bis(3-hydroxytetradecanoyl)glucosamine + Lipid X <=> UDP + Lipid A disaccharide (R04606, EC 2.4.1.182). Catalysed by lipid-A-disaccharide synthase: lpxB (PPC_1227).
(6) Lipid A disaccharide => 2,3,2'3'-Tetrakis(3-hydroxytetradecanoyl)-D-glucosaminyl-1,6-beta-D-glucosamine 1,4'-bisphosphate. ATP + Lipid A disaccharide <=> ADP + 2,3,2'3'-Tetrakis(3-hydroxytetradecanoyl)-D-glucosaminyl-1,6-beta-D-glucosamine 1,4'-bisphosphate (R04657, EC 2.7.1.130). Catalysed by tetraacyldisaccharide 4'-kinase: lpxK (PPC_1826).
(7) 2,3,2'3'-Tetrakis(3-hydroxytetradecanoyl)-D-glucosaminyl-1,6-beta-D-glucosamine 1,4'-bisphosphate => 3-Deoxy-D-manno-octulosonyl-lipid IV(A). 2,3,2'3'-Tetrakis(3-hydroxytetradecanoyl)-D-glucosaminyl-1,6-beta-D-glucosamine 1,4'-bisphosphate + CMP-3-deoxy-D-manno-octulosonate <=> 3-Deoxy-D-manno-octulosonyl-lipid IV(A) + CMP (R04658, EC 2.4.99.12). Catalysed by 3-deoxy-D-manno-octulosonic-acid transferase: PPC_0550.
(8) 3-Deoxy-D-manno-octulosonyl-lipid IV(A) => KDO2-lipid IVA. 3-Deoxy-D-manno-octulosonyl-lipid IV(A) + CMP-3-deoxy-D-manno-octulosonate <=> KDO2-lipid IVA + CMP (R05074, EC 2.4.99.13). Catalysed by 3-deoxy-D-manno-octulosonic-acid transferase: PPC_0550.
(9) KDO2-lipid IVA => Lauroyl-KDO2-lipid IV(A). Dodecanoyl-[acyl-carrier protein] + KDO2-lipid IVA <=> Lauroyl-KDO2-lipid IV(A) + Acyl-carrier protein (R05146, EC 2.3.1.241). Catalysed by Kdo2-lipid IVA lauroyltransferase/acyltransferase: PPC_0018, PPC_4488.
(10) Lauroyl-KDO2-lipid IV(A) => KDO2-lipid A. Reaction R05075. No gene is listed for this step.

Further reactions
* Undecaprenyl phosphate alpha-L-Ara4N + 2,3,2'3'-Tetrakis(3-hydroxytetradecanoyl)-D-glucosaminyl-1,6-beta-D-glucosamine 1,4'-bisphosphate => Lipid IIA. Undecaprenyl phosphate alpha-L-Ara4N + 2,3,2'3'-Tetrakis(3-hydroxytetradecanoyl)-D-glucosaminyl-1,6-beta-D-glucosamine 1,4'-bisphosphate <=> Lipid IIA + di-trans,poly-cis-Undecaprenyl phosphate (R09773, EC 2.4.2.43). Catalysed by 4-amino-4-deoxy-L-arabinose transferase: arnT_1 (PPC_3075), arnT_2 (PPC_4570).
* Lipid IVB => Deacyl-lipid IVB. Lipid IVB + H2O <=> Deacyl-lipid IVB + (R)-3-Hydroxymyristic acid (R12198, EC 3.1.1.-). Catalysed by lipid A 3-O-deacylase: PPC_5138.
* Undecaprenyl phosphate alpha-L-Ara4N + Lipid IVB => Lipid IIB. Undecaprenyl phosphate alpha-L-Ara4N + Lipid IVB <=> Lipid IIB + di-trans,poly-cis-Undecaprenyl phosphate (R12207, EC 2.4.2.43). Catalysed by 4-amino-4-deoxy-L-arabinose transferase: arnT_1, arnT_2.
* 2,3,2'3'-Tetrakis(3-hydroxytetradecanoyl)-D-glucosaminyl-1,6-beta-D-glucosamine 1,4'-bisphosphate => Deacyl-lipid IVA. 2,3,2'3'-Tetrakis(3-hydroxytetradecanoyl)-D-glucosaminyl-1,6-beta-D-glucosamine 1,4'-bisphosphate + H2O <=> Deacyl-lipid IVA + (R)-3-Hydroxymyristic acid (R12199, EC 3.1.1.-). Catalysed by lipid A 3-O-deacylase: PPC_5138.
* Undecaprenyl phosphate alpha-L-Ara4N + KDO2-lipid A => alpha-Kdo-(2->4)-alpha-Kdo-(2->6)-[4-P-L-Ara4N]-lipid A. KDO2-lipid A + Undecaprenyl phosphate alpha-L-Ara4N <=> alpha-Kdo-(2->4)-alpha-Kdo-(2->6)-[4-P-L-Ara4N]-lipid A + di-trans,poly-cis-Undecaprenyl phosphate (R09781, EC 2.4.2.43). Catalysed by 4-amino-4-deoxy-L-arabinose transferase: arnT_1, arnT_2.
* KDO2-lipid A => KDO2-lipid A 1-diphosphate. di-trans,poly-cis-Undecaprenyl diphosphate + KDO2-lipid A <=> di-trans,poly-cis-Undecaprenyl phosphate + KDO2-lipid A 1-diphosphate (R11186, EC 2.7.4.29). Catalysed by Kdo2-lipid A phosphotransferase: PPC_0295.
* KDO2-lipid A => (S)-2-Hydroxymyristate-modified lipid A. KDO2-lipid A + 2-Oxoglutarate + Oxygen <=> (S)-2-Hydroxymyristate-modified lipid A + Succinate + CO2 (R12210, EC 1.14.11.-). Catalysed by beta-hydroxylase: PPC_1573, PPC_3133.
* Octadecanoyl-[acyl-carrier protein] + H. pylori KDO2-lipid IVA <=> Stearoyl-KDO2-lipid IVA + Acyl-carrier protein (R12193, EC 2.3.1.-). Catalysed by Kdo2-lipid IVA lauroyltransferase/acyltransferase: PPC_0018, PPC_4488.
* 3-Deoxy-D-manno-octulosonyl-lipid IV(A) + CMP-3-deoxy-D-manno-octulosonate <=> Di[3-deoxy-D-manno-octulosonyl]-lipid IV(A) + CMP (R06285, EC 2.4.99.13). Catalysed by 3-deoxy-D-manno-octulosonic-acid transferase: PPC_0550.

Other genes on the map
* PPC_0526: lipopolysaccharide heptosyltransferase I [K02841; EC 2.4.99.23]
* PPC_0525: ADP-heptose:LPS heptosyltransferase II [K02843; EC 2.4.99.24]
* PPC_0527: lipopolysaccharide core biosynthesis protein RfaG [K02844; EC 2.4.1.-]
* PPC_0528: lipopolysaccharide core heptose(I) kinase RfaP [K02848; EC 2.7.1.235]
* cptA (PPC_3174): phosphoethanolamine transferase CptA [K19353; EC 2.7.8.-]
